Glycolysis / Gluconeogenesis - Escherichia coli O26:H11 11368 (EHEC)
KEGG pathway eoj00010
Organism: Escherichia coli O26:H11 11368 (EHEC) (Prokaryotes > Bacteria > Enterobacteria > Escherichia)
Projected from a reference pathway through KEGG orthologs, so not all of it need apply to this organism.
Class: Metabolism > Carbohydrate metabolism

## Glycolysis (Embden-Meyerhof pathway), glucose => pyruvate (module M00001, complete in this genome)
Step 1: alpha-D-Glucose => alpha-D-Glucose 6-phosphate. ATP + alpha-D-Glucose <=> ADP + alpha-D-Glucose 6-phosphate (R01786, EC 2.7.1.2). Catalysed by glucokinase: glk (ECO26_3448).
Step 2: alpha-D-Glucose 6-phosphate <=> D-Fructose 6-phosphate (R13199, EC 5.3.1.9). Catalysed by glucose-6-phosphate isomerase: pgi (ECO26_5140).
Step 3: D-Fructose 6-phosphate => D-Fructose 1,6-bisphosphate. ATP + D-Fructose 6-phosphate <=> ADP + D-Fructose 1,6-bisphosphate (R00756, EC 2.7.1.11). Catalysed by 6-phosphofructokinase 1: pfkA (ECO26_4669); 6-phosphofructokinase 2: pfkB (ECO26_2496).
Step 4: D-Fructose 1,6-bisphosphate <=> Glycerone phosphate + D-Glyceraldehyde 3-phosphate (R01068, EC 4.1.2.13). Catalysed by fructose-bisphosphate aldolase, class II: fbaA (ECO26_4012); fructose-bisphosphate aldolase, class I: fbaB (ECO26_3006).
Step 5: Glycerone phosphate <=> D-Glyceraldehyde 3-phosphate. D-Glyceraldehyde 3-phosphate <=> Glycerone phosphate (R01015, EC 5.3.1.1). Catalysed by triosephosphate isomerase (TIM): tpiA (ECO26_4666).
Step 6: D-Glyceraldehyde 3-phosphate <=> 3-Phospho-D-glyceroyl phosphate. D-Glyceraldehyde 3-phosphate + Orthophosphate + NAD+ <=> 3-Phospho-D-glyceroyl phosphate + NADH + H+ (R01061, EC 1.2.1.12). Catalysed by glyceraldehyde 3-phosphate dehydrogenase (phosphorylating): gapC (ECO26_2015), gapA (ECO26_2546).
Step 7: 3-Phospho-D-glyceroyl phosphate <=> 3-Phospho-D-glycerate. ATP + 3-Phospho-D-glycerate <=> ADP + 3-Phospho-D-glyceroyl phosphate (R01512, EC 2.7.2.3). Catalysed by phosphoglycerate kinase: pgk (ECO26_4013).
Step 8: 3-Phospho-D-glycerate <=> 2-Phospho-D-glycerate. 2-Phospho-D-glycerate <=> 3-Phospho-D-glycerate (R01518, EC 5.4.2.11, 5.4.2.12). Catalysed by 2,3-bisphosphoglycerate-dependent phosphoglycerate mutase: gpmA (ECO26_0809); 2,3-bisphosphoglycerate-independent phosphoglycerate mutase: gpmI (ECO26_4985); 2,3-bisphosphoglycerate-dependent phosphoglycerate mutase: ytjC (ECO26_5601).
Step 9: 2-Phospho-D-glycerate <=> Phosphoenolpyruvate. 2-Phospho-D-glycerate <=> Phosphoenolpyruvate + H2O (R00658, EC 4.2.1.11). Catalysed by enolase 1/2/3: eno (ECO26_3849).
Step 10: Phosphoenolpyruvate => Pyruvate. ATP + Pyruvate <=> ADP + Phosphoenolpyruvate (R00200, EC 2.7.1.40). Catalysed by pyruvate kinase: pykF (ECO26_2404), pykA (ECO26_2692).

## Gluconeogenesis, oxaloacetate => fructose-6P (module M00003, complete in this genome)
Step 1: Oxaloacetate => Phosphoenolpyruvate. ATP + Oxaloacetate <=> ADP + Phosphoenolpyruvate + CO2 (R00341, EC 4.1.1.49). Catalysed by phosphoenolpyruvate carboxykinase (ATP): pck (ECO26_4491).
Step 2: Phosphoenolpyruvate <=> 2-Phospho-D-glycerate. Reaction R00658 (eno), as in step 9 of module M00001.
Step 3: 2-Phospho-D-glycerate <=> 3-Phospho-D-glycerate. Reaction R01518 (gpmA, gpmI, ytjC), as in step 8 of module M00001.
Step 4: 3-Phospho-D-glycerate <=> 3-Phospho-D-glyceroyl phosphate. Reaction R01512 (pgk), as in step 7 of module M00001.
Step 5: 3-Phospho-D-glyceroyl phosphate <=> D-Glyceraldehyde 3-phosphate. Reaction R01061 (gapC, gapA), as in step 6 of module M00001.
Step 6: D-Glyceraldehyde 3-phosphate <=> Glycerone phosphate. Reaction R01015 (tpiA), as in step 5 of module M00001.
Step 7: Glycerone phosphate + D-Glyceraldehyde 3-phosphate <=> D-Fructose 1,6-bisphosphate. Reaction R01068 (fbaA, fbaB), as in step 4 of module M00001.
Step 8: D-Fructose 1,6-bisphosphate => D-Fructose 6-phosphate. D-Fructose 1,6-bisphosphate + H2O <=> D-Fructose 6-phosphate + Orthophosphate (R00762, EC 3.1.3.11). Catalysed by fructose-1,6-bisphosphatase II: yggF (ECO26_4022), glpX (ECO26_4660); fructose-1,6-bisphosphatase I: fbp (ECO26_5399).

## Pyruvate oxidation, pyruvate => acetyl-CoA (module M00307, complete in this genome)
Step 1: Pyruvate + Thiamin diphosphate => 2-(alpha-Hydroxyethyl)thiamine diphosphate. Pyruvate + Thiamin diphosphate <=> 2-(alpha-Hydroxyethyl)thiamine diphosphate + CO2 (R00014, EC 1.2.4.1). Catalysed by pyruvate dehydrogenase E1 component: aceE (ECO26_0116).
Step 2: 2-(alpha-Hydroxyethyl)thiamine diphosphate + Enzyme N6-(lipoyl)lysine <=> [Dihydrolipoyllysine-residue acetyltransferase] S-acetyldihydrolipoyllysine + Thiamin diphosphate (R03270, EC 1.2.4.1). Catalysed by pyruvate dehydrogenase E1 component: aceE.
Step 3: [Dihydrolipoyllysine-residue acetyltransferase] S-acetyldihydrolipoyllysine <=> Acetyl-CoA + Enzyme N6-(dihydrolipoyl)lysine. Acetyl-CoA + Enzyme N6-(dihydrolipoyl)lysine <=> CoA + [Dihydrolipoyllysine-residue acetyltransferase] S-acetyldihydrolipoyllysine (R02569, EC 2.3.1.12). Catalysed by pyruvate dehydrogenase E2 component (dihydrolipoyllysine-residue acetyltransferase): aceF (ECO26_0117).
* Alternative to steps 1-3: Pyruvate => Acetyl-CoA. Pyruvate + CoA + NAD+ <=> Acetyl-CoA + CO2 + NADH + H+ (R00209, EC 1.2.1.104). Catalysed by pyruvate dehydrogenase E1 component: aceE; dihydrolipoyl dehydrogenase: lpd (ECO26_0118); pyruvate dehydrogenase E2 component (dihydrolipoyllysine-residue acetyltransferase): aceF. Alternatively: 2 Reduced ferredoxin + Acetyl-CoA + CO2 + 2 H+ <=> 2 Oxidized ferredoxin + Pyruvate + CoA (R01196, EC 1.2.7.1). Catalysed by pyruvate-ferredoxin/flavodoxin oxidoreductase: ydbK (ECO26_1981). Alternatively: Pyruvate + CoA + Oxidized flavodoxin <=> Acetyl-CoA + CO2 + Reduced flavodoxin (R10866, EC 1.2.8.1). Catalysed by pyruvate-ferredoxin/flavodoxin oxidoreductase: ydbK.
Step 4: Enzyme N6-(dihydrolipoyl)lysine <=> Enzyme N6-(lipoyl)lysine. Enzyme N6-(dihydrolipoyl)lysine + NAD+ <=> Enzyme N6-(lipoyl)lysine + NADH + H+ (R07618, EC 1.8.1.4). Catalysed by dihydrolipoyl dehydrogenase: lpd.

## Further reactions
* alpha-D-Glucose <=> beta-D-Glucose (R01602, EC 5.1.3.3). Catalysed by aldose 1-epimerase: galM (ECO26_0810).
* beta-D-Glucose => beta-D-Glucose 6-phosphate. ATP + beta-D-Glucose <=> ADP + beta-D-Glucose 6-phosphate (R01600, EC 2.7.1.2). Catalysed by glucokinase: glk.
* alpha-D-Glucose 6-phosphate <=> beta-D-Glucose 6-phosphate (R02739, EC 5.1.3.15, 5.3.1.9). Catalysed by glucose-6-phosphate 1-epimerase: yeaD (ECO26_2547); glucose-6-phosphate isomerase: pgi.
* alpha-D-Glucose 6-phosphate <=> beta-D-Fructose 6-phosphate (R02740, EC 5.3.1.9). Catalysed by glucose-6-phosphate isomerase: pgi.
* Pyruvate <=> Phosphoenolpyruvate. ATP + Pyruvate + H2O <=> AMP + Phosphoenolpyruvate + Orthophosphate (R00199, EC 2.7.9.2). Catalysed by pyruvate, water dikinase: pps (ECO26_2431).
* Acetate => Acetyl-CoA. ATP + Acetate + CoA <=> AMP + Diphosphate + Acetyl-CoA (R00235, EC 6.2.1.1). Catalysed by acetyl-CoA synthetase: acs (ECO26_5187).
* Acetaldehyde <=> Acetate. Acetaldehyde + NADP+ + H2O <=> Acetate + NADPH + H+ (R00711, EC 1.2.1.-). Catalysed by aldehyde dehydrogenase: aldB (ECO26_5013).
* Ethanol <=> Acetaldehyde. Ethanol + NADP+ <=> Acetaldehyde + NADPH + H+ (R00746, EC 1.1.1.2). Catalysed by alcohol/geraniol dehydrogenase (NADP+): yjgB (ECO26_5434); alcohol dehydrogenase (NADP+): yahK (ECO26_0364).
* Ethanol <=> Acetaldehyde. Ethanol + NAD+ <=> Acetaldehyde + NADH + H+ (R00754, EC 1.1.1.1). Catalysed by alcohol dehydrogenase: ECO26_4684; S-(hydroxymethyl)glutathione dehydrogenase / alcohol dehydrogenase: frmA (ECO26_0392); alcohol dehydrogenase: eutG (ECO26_3496); acetaldehyde dehydrogenase / alcohol dehydrogenase: adhE (ECO26_1752); alcohol dehydrogenase, propanol-preferring: adhP (ECO26_2076); alcohol dehydrogenase: ECO26_4684, yiaY (ECO26_5012).
* D-Glucose 1-phosphate => alpha-D-Glucose. D-Glucose 1-phosphate + H2O <=> alpha-D-Glucose + Orthophosphate (R00947, EC 3.1.3.10). Catalysed by glucose-1-phosphatase: agp (ECO26_1557); glucose-1-phosphatase: yihX (ECO26_4705).
* D-Glucose 1-phosphate <=> alpha-D-Glucose 6-phosphate (R00959, EC 5.4.2.2). Catalysed by phosphoglucomutase: pgm (ECO26_0753).
* D-Glucose => alpha-D-Glucose 6-phosphate. Protein N(pi)-phospho-L-histidine + D-Glucose <=> Protein histidine + alpha-D-Glucose 6-phosphate (R02738, EC 2.7.1.199). Catalysed by sugar PTS system EIIA component: crr (ECO26_3470); glucose PTS system EIICB or EIICBA component: ptsG (ECO26_1434); maltose/glucose PTS system EIICB component: malX (ECO26_2349), ECO26_3887.
* Salicin => Salicin 6-phosphate. Protein N(pi)-phospho-L-histidine + Salicin <=> Protein histidine + Salicin 6-phosphate (R04394, EC 2.7.1.-). Catalysed by beta-glucoside (arbutin/salicin/cellobiose) PTS system EIICB component: ascF (ECO26_3778); sugar PTS system EIIA component: crr.
* Salicin 6-phosphate => beta-D-Glucose 6-phosphate. Salicin 6-phosphate + H2O <=> Salicyl alcohol + beta-D-Glucose 6-phosphate (R05134, EC 3.2.1.86). Catalysed by 6-phospho-beta-glucosidase: chbF (ECO26_2509); 6-phospho-beta-glucosidase: ECO26_2135, ascB (ECO26_3779), bglA (ECO26_3990), bglB (ECO26_4861).
* Arbutin => Arbutin 6-phosphate. Protein N(pi)-phospho-L-histidine + Arbutin <=> Protein histidine + Arbutin 6-phosphate (R05132, EC 2.7.1.-). Catalysed by beta-glucoside (arbutin/salicin/cellobiose) PTS system EIICB component: ascF; sugar PTS system EIIA component: crr.
* Arbutin 6-phosphate => beta-D-Glucose 6-phosphate. Arbutin 6-phosphate + H2O <=> Hydroquinone + beta-D-Glucose 6-phosphate (R05133, EC 3.2.1.86). Catalysed by 6-phospho-beta-glucosidase: chbF; 6-phospho-beta-glucosidase: ECO26_2135, ascB, bglA, bglB.

## Modules complete in this genome
* Glycolysis, core module involving three-carbon compounds (M00002)
* Gluconeogenesis, oxaloacetate => fructose-6P (M00003)
* Glycolysis (Embden-Meyerhof pathway), glucose => pyruvate (M00001)
* Pyruvate oxidation, pyruvate => acetyl-CoA (M00307)
